Lactobacillus plantarum strain NRCC1 (Tjmoutinho/Lactobacillus): Aminobenzoate degradation
Organism: Lactiplantibacillus plantarum
3 reactions and 2 genes.
The model file names no subsystems; reactions are grouped by the subsystem or pathway that their identifiers have in BiGG, VMH, KEGG or MetaCyc, so a group may be only a fragment of its pathway.

- H2O + Benzamide → NH3 + Benzoate in the cytosol. Acylamide aminohydrolase (EC 3.5.1.4), encoded by 1590_._263_._peg_._383.
- H2O + DNTP ⇌ H+ + PNP + DETP in the cytosol. rxn03721 (EC 3.1.8.1), encoded by 1590_._263_._peg_._573.
- H2O + Paraoxon ⇌ H+ + PNP + Diethylphosphoric acid in the cytosol. rxn03837 (EC 3.1.8.1), encoded by 1590_._263_._peg_._573.